A KEGG organism pathway
Organism: Vibrio sp. STUT-A16 (Prokaryotes > Bacteria > other Gammaproteobacteria > Vibrio)
The steps and any description are KEGG's general ones. This genome's genes are matched to them by orthology.
Only part of this genome's gene assignments is listed here.

Reaction sequence 1
1) beta-D-Glucose 6-phosphate => D-Glucono-1,5-lactone 6-phosphate. beta-D-Glucose 6-phosphate + NADP+ <=> D-Glucono-1,5-lactone 6-phosphate + NADPH + H+ (R02736, EC 1.1.1.363, 1.1.1.49). Catalysed by glucose-6-phosphate 1-dehydrogenase: zwf (VspSTUT16_17450). Alternatively: beta-D-Glucose 6-phosphate + NAD+ <=> D-Glucono-1,5-lactone 6-phosphate + NADH + H+ (R10907, EC 1.1.1.363). Catalysed by glucose-6-phosphate 1-dehydrogenase: zwf.
2) D-Glucono-1,5-lactone 6-phosphate => 6-Phospho-D-gluconate. D-Glucono-1,5-lactone 6-phosphate + H2O <=> 6-Phospho-D-gluconate (R02035, EC 3.1.1.31). Catalysed by 6-phosphogluconolactonase: VspSTUT16_17440.
3) 6-Phospho-D-gluconate => D-Ribulose 5-phosphate. 6-Phospho-D-gluconate + NADP+ <=> D-Ribulose 5-phosphate + CO2 + NADPH + H+ (R01528, EC 1.1.1.44). Catalysed by 6-phosphogluconate dehydrogenase: VspSTUT16_17430. Alternatively: 6-Phospho-D-gluconate + NAD+ <=> D-Ribulose 5-phosphate + CO2 + NADH + H+ (R10221, EC 1.1.1.343). Catalysed by 6-phosphogluconate dehydrogenase: VspSTUT16_17430.

Reaction sequence 2 (genes listed for only part of it)
1) beta-D-Glucose 6-phosphate => D-Glucono-1,5-lactone 6-phosphate. Reaction R02736 (zwf), as in step 1 of reaction sequence 1. Alternatively: Reaction R10907 (zwf), as in step 1 of reaction sequence 1.
2) D-Glucono-1,5-lactone 6-phosphate => 6-Phospho-D-gluconate. Reaction R02035 (VspSTUT16_17440), as in step 2 of reaction sequence 1.
3) 6-Phospho-D-gluconate => D-Ribulose 5-phosphate. Reaction R01528 (VspSTUT16_17430), as in step 3 of reaction sequence 1. Alternatively: Reaction R10221 (VspSTUT16_17430), as in step 3 of reaction sequence 1.
4) D-Ribulose 5-phosphate <=> D-Xylulose 5-phosphate. Reaction R01529.
5) From the product of step 3: D-Ribulose 5-phosphate <=> D-Ribose 5-phosphate. D-Ribose 5-phosphate <=> D-Ribulose 5-phosphate (R01056, EC 5.3.1.6). Catalysed by ribose 5-phosphate isomerase A: rpiA (VspSTUT16_04340).
6) D-Ribose 5-phosphate + D-Xylulose 5-phosphate <=> Sedoheptulose 7-phosphate + D-Glyceraldehyde 3-phosphate. Reaction R01641.
7) Sedoheptulose 7-phosphate + D-Glyceraldehyde 3-phosphate <=> D-Erythrose 4-phosphate + D-Fructose 6-phosphate (R08575, EC 2.2.1.2). Catalysed by transaldolase: tal (VspSTUT16_34900).
8) D-Erythrose 4-phosphate + D-Xylulose 5-phosphate <=> D-Fructose 6-phosphate + D-Glyceraldehyde 3-phosphate. Reaction R01067.
9) D-Fructose 6-phosphate <=> alpha-D-Glucose 6-phosphate. alpha-D-Glucose 6-phosphate <=> D-Fructose 6-phosphate (R13199, EC 5.3.1.9). Catalysed by glucose-6-phosphate isomerase: pgi (VspSTUT16_03010).
10) alpha-D-Glucose 6-phosphate <=> beta-D-Glucose 6-phosphate (R02739, EC 5.3.1.9). Catalysed by glucose-6-phosphate isomerase: pgi.

Reaction sequence 3 (genes listed for only part of it)
1) D-Ribulose 5-phosphate + Formaldehyde <=> D-arabino-Hex-3-ulose 6-phosphate. Reaction R05338.
2) D-arabino-Hex-3-ulose 6-phosphate <=> D-Fructose 6-phosphate. Reaction R05339.
3) D-Fructose 6-phosphate => D-Fructose 1,6-bisphosphate. ATP + D-Fructose 6-phosphate <=> ADP + D-Fructose 1,6-bisphosphate (R00756, EC 2.7.1.11). Catalysed by 6-phosphofructokinase 1: pfkA (VspSTUT16_01870).
4) D-Fructose 1,6-bisphosphate <=> D-Glyceraldehyde 3-phosphate. D-Fructose 1,6-bisphosphate <=> Glycerone phosphate + D-Glyceraldehyde 3-phosphate (R01068, EC 4.1.2.13). Catalysed by fructose-bisphosphate aldolase, class II: VspSTUT16_04270, VspSTUT16_13010.

Further reactions
  D-Ribose 5-phosphate <=> 5-Phospho-alpha-D-ribose 1-diphosphate. ATP + D-Ribose 5-phosphate <=> AMP + 5-Phospho-alpha-D-ribose 1-diphosphate (R01049, EC 2.7.6.1). Catalysed by ribose-phosphate pyrophosphokinase: prs (VspSTUT16_23870).
  2-Dehydro-3-deoxy-D-gluconate => 2-Dehydro-3-deoxy-6-phospho-D-gluconate. ATP + 2-Dehydro-3-deoxy-D-gluconate <=> ADP + 2-Dehydro-3-deoxy-6-phospho-D-gluconate (R01541, EC 2.7.1.45). Catalysed by 2-dehydro-3-deoxygluconokinase: VspSTUT16_12920.
  D-Fructose 1,6-bisphosphate => D-Fructose 6-phosphate. D-Fructose 1,6-bisphosphate + H2O <=> D-Fructose 6-phosphate + Orthophosphate (R00762, EC 3.1.3.11). Catalysed by fructose-1,6-bisphosphatase II: VspSTUT16_28320; fructose-1,6-bisphosphatase I: fbp (VspSTUT16_27700).
  alpha-D-Glucose 6-phosphate <=> beta-D-Fructose 6-phosphate (R02740, EC 5.3.1.9). Catalysed by glucose-6-phosphate isomerase: pgi.
  D-Ribose <=> D-Ribose 5-phosphate. ATP + D-Ribose <=> ADP + D-Ribose 5-phosphate (R01051, EC 2.7.1.15). Catalysed by ribokinase: rbsK (VspSTUT16_33590).
  alpha-D-Ribose 1-phosphate <=> D-Ribose 5-phosphate (R01057, EC 5.4.2.7). Catalysed by phosphopentomutase: deoB (VspSTUT16_06230).
  2-Deoxy-D-ribose 1-phosphate <=> 2-Deoxy-D-ribose 5-phosphate (R02749, EC 5.4.2.7). Catalysed by phosphopentomutase: deoB.
  2-Deoxy-D-ribose 5-phosphate <=> D-Glyceraldehyde 3-phosphate. 2-Deoxy-D-ribose 5-phosphate <=> D-Glyceraldehyde 3-phosphate + Acetaldehyde (R01066, EC 4.1.2.4). Catalysed by deoxyribose-phosphate aldolase: deoC (VspSTUT16_06210).
  Deoxyribose <=> 2-Deoxy-D-ribose 5-phosphate. 2-Deoxy-D-ribose 5-phosphate + ADP <=> Deoxyribose + ATP (R02750, EC 2.7.1.15). Catalysed by ribokinase: rbsK.

This pathway is Pentose phosphate pathway - Vibrio sp. STUT-A16.
KEGG pathway vis00030
Class: Metabolism > Carbohydrate metabolism

Modules complete in this genome
  PRPP biosynthesis, ribose-5P => PRPP (M00005)
  Pentose phosphate pathway, oxidative phase, glucose-6P => ribulose-5P (M00006)
  Pentose phosphate pathway, non-oxidative phase, fructose-6P => ribose-5P (M00007)
  Entner-Doudoroff pathway, glucose-6P => glyceraldehyde-3P + pyruvate (M00008)
